Limosilactobacillus_ingluviei_MAG_01_testmultiplegenomes (TheMEMOLab/SalmonMicrobialGenomeAtlas_SMGA): Purine synthesis
Organism: Limosilactobacillus ingluviei
9 reactions and 11 genes.

- 5-Amino-4-imidazolecarboxyamide + 5-Phospho-alpha-D-ribose 1-diphosphate => 5-Amino-1-(5-Phospho-D-ribosyl)imidazole-4-carboxamide + H+ + Diphosphate in the cytosol. 1-(5-Phosphoribosyl)-5-amino-4-imidazolecarboxamide:pyrophosphate phosphoribosyltransferase, encoded by Limosilactobacillus_ingluviei_MAG_01__testmultiplegenomes.RAST.CDS.672 or Limosilactobacillus_ingluviei_MAG_01__testmultiplegenomes.RAST.CDS.832.
- 10-Formyltetrahydrofolate + 5-Amino-1-(5-Phospho-D-ribosyl)imidazole-4-carboxamide <=> 5-Formamido-1-(5-phospho-D-ribosyl)imidazole-4-carboxamide + 5,6,7,8-Tetrahydrofolate in the cytosol. Phosphoribosylaminoimidazolecarboxamide Formyltransferase (EC 2.1.2.3), encoded by Limosilactobacillus_ingluviei_MAG_01__testmultiplegenomes.RAST.CDS.979.
- H2O + IMP <=> 5-Formamido-1-(5-phospho-D-ribosyl)imidazole-4-carboxamide in the cytosol. IMP Cyclohydrolase (EC 2.1.2.3, 3.5.4.10), encoded by Limosilactobacillus_ingluviei_MAG_01__testmultiplegenomes.RAST.CDS.979.
- L-glutamine + H2O + 5-Phospho-alpha-D-ribose 1-diphosphate => L-glutamate + Diphosphate + 5-Phospho-beta-D-ribosylamine in the cytosol. Glutamine Phosphoribosyldiphosphate Amidotransferase (EC 2.4.2.14), encoded by Limosilactobacillus_ingluviei_MAG_01__testmultiplegenomes.RAST.CDS.976.
- ATP + Glycine + 5-Phospho-beta-D-ribosylamine => ADP + N1-(5-Phospho-D-ribosyl)glycinamide + H+ + phosphate in the cytosol. phosphoribosylglycinamide synthetase, encoded by Limosilactobacillus_ingluviei_MAG_01__testmultiplegenomes.RAST.CDS.980.
- 10-Formyltetrahydrofolate + N1-(5-Phospho-D-ribosyl)glycinamide => N2-Formyl-N1-(5-phospho-D-ribosyl)glycinamide + H+ + 5,6,7,8-Tetrahydrofolate in the cytosol. phosphoribosylglycinamide formyltransferase, irreversible, encoded by Limosilactobacillus_ingluviei_MAG_01__testmultiplegenomes.RAST.CDS.978.
- ATP + N2-Formyl-N1-(5-phospho-D-ribosyl)glycinamide + L-glutamine + H2O => ADP + 2-(Formamido)-N1-(5-phospho-D-ribosyl)acetamidine + L-glutamate + H+ + phosphate in the cytosol. Phosphoribosylformylglycinamidine Synthase (EC 6.3.5.3), encoded by Limosilactobacillus_ingluviei_MAG_01__testmultiplegenomes.RAST.CDS.974 and Limosilactobacillus_ingluviei_MAG_01__testmultiplegenomes.RAST.CDS.975 and Limosilactobacillus_ingluviei_MAG_01__testmultiplegenomes.RAST.CDS.973.
- ATP + 2-(Formamido)-N1-(5-phospho-D-ribosyl)acetamidine => ADP + 5-amino-1-(5-phospho-D-ribosyl)imidazole + 2 H+ + phosphate in the cytosol. phosphoribosylaminoimidazole synthase (EC 6.3.3.1), encoded by Limosilactobacillus_ingluviei_MAG_01__testmultiplegenomes.RAST.CDS.977.
- 5-amino-1-(5-phospho-D-ribosyl)imidazole-4-carboxylate + L-aspartate + ATP => (S)-2-[5-Amino-1-(5-phospho-D-ribosyl)imidazole-4-carboxamido]succinate + ADP + H+ + phosphate in the cytosol. phosphoribosylaminoimidazolesuccinocarboxamide synthase (EC 6.3.2.6), encoded by Limosilactobacillus_ingluviei_MAG_01__testmultiplegenomes.RAST.CDS.972.